Generated by homology with MetaCyc database (JunGeng/Microbiota-D3): inosine-5'-phosphate biosynthesis III
Organism: Bifidobacterium adolescentis ATCC 15703
4 reactions and 4 genes.

1. inosine monophosphate cyclohydrolase;IMP cyclohydrolase (IMPCYCLOHYDROLASE-RXN), EC 3.5.4.10
   IMP + H2O <=> 5-formamido-1-(5-phospho-D-ribosyl)-imidazole-4-carboxamide  (system)
   Genes: purH [WP_011743186.1]

2. N5-carboxyaminoimidazole ribonucleotide mutase (RXN0-743), EC 5.4.99.18
   N5-carboxyaminoimidazole ribonucleotide => 5-amino-1-(5-phospho-D-ribosyl)imidazole-4-carboxylate  (system)
   Genes: purE [WP_011742964.1]
   Evidence: PMID 8117684

3. phosphoribosylaminoimidazole-succinocarboxamide synthase;phosphoribosylamidoimidazole-succinocarboxamide synthetase (SAICARSYN-RXN), EC 6.3.2.6
   ATP + L-aspartate + 5-amino-1-(5-phospho-D-ribosyl)imidazole-4-carboxylate => ADP + 5'-phosphoribosyl-4-(N-succinocarboxamide)-5-aminoimidazole + H+ + phosphate  (system)
   Genes: purC [WP_011742972.1]

4. adenylosuccinate lyase;SAICAR lyase;5'-phosphoribosyl-4-(N-succinocarboxamide)-5-aminoimidazole lyase (AICARSYN-RXN), EC 4.3.2.2
   5'-phosphoribosyl-4-(N-succinocarboxamide)-5-aminoimidazole <=> 5-amino-1-(5-phospho-D-ribosyl)imidazole-4-carboxamide + fumarate  (system)
   Genes: purB [WP_011742994.1]